One subsystem of 16bestgem Ectocarpus sp6 SP, a genome-scale metabolic model of Ectocarpus: 21 reactions and 25 genes.

- an N-terminal-L-methionyl-L-asparaginyl-[protein] + acetyl-CoA -> an N-terminal-Nα-acetyl-L-methionyl-L-asparaginyl-[protein] + CoA + H+ in the cytosol. RXN-17850, encoded by Ecto_sp6_S_contig2_5731_1.
- an N-terminal-L-methionyl-L-glutaminyl-[protein] + acetyl-CoA -> an N-terminal Nα-acetyl-L-methionyl-L-glutaminyl-[protein] + CoA + H+ in the cytosol. RXN-17851, encoded by Ecto_sp6_S_contig2_5731_1.
- an N-terminal-L-methionyl-L-aspartyl-[protein] + acetyl-CoA -> an N-terminal-Nα-acetyl-L-methionyl-L-aspartyl-[protein] + CoA + H+ in the cytosol. RXN-17852, encoded by Ecto_sp6_S_contig2_5731_1.
- an N-terminal-L-methionyl-L-glutamyl-[protein] + acetyl-CoA -> an N-terminal Nα-acetyl-L-methionyl-L-glutamyl-[protein] + CoA + H+ in the cytosol. RXN-17853, encoded by Ecto_sp6_S_contig2_5731_1.
- acetyl-CoA + an N-terminal-L-methionyl-L-leucyl-[protein] -> H+ + an N-terminal Nα-acetyl-L-methionyl-L-leucyl-[protein] + CoA in the cytosol. RXN-17854, encoded by (Ecto_sp6_S_contig20_6226_1) or (Ecto_sp6_S_contig167_4744_1 and Ecto_sp6_S_contig152_4249_1) or (Ecto_sp6_S_contig35_10465_1) or (Ecto_sp6_S_contig85_17666_1) or (Ecto_sp6_S_contig14_3595_1) or (Ecto_sp6_S_contig108_1153_1) or (Ecto_sp6_S_contig148_3911_1) or (Ecto_sp6_S_contig2_5731_1).
- acetyl-CoA + an N-terminal-L-methionyl-L-isoleucyl-[protein] -> an N-terminal Nα-acetyl-L-methionyl-L-isoleucyl-[protein] + CoA + H+ in the cytosol. RXN-17855, encoded by (Ecto_sp6_S_contig167_4744_1 and Ecto_sp6_S_contig152_4249_1) or (Ecto_sp6_S_contig35_10465_1) or (Ecto_sp6_S_contig148_3911_1) or (Ecto_sp6_S_contig2_5731_1).
- acetyl-CoA + an N-terminal-L-methionyl-L-phenylalanyl-[protein] -> an N-terminal Nα-acetyl-L-methionyl-L-phenylalanyl-[protein] + CoA + H+ in the cytosol. RXN-17856, encoded by (Ecto_sp6_S_contig20_6226_1) or (Ecto_sp6_S_contig167_4744_1 and Ecto_sp6_S_contig152_4249_1) or (Ecto_sp6_S_contig35_10465_1) or (Ecto_sp6_S_contig85_17666_1) or (Ecto_sp6_S_contig14_3595_1) or (Ecto_sp6_S_contig108_1153_1) or (Ecto_sp6_S_contig148_3911_1) or (Ecto_sp6_S_contig2_5731_1).
- acetyl-CoA + an N-terminal-L-methionyl-L-tryptophyl-[protein] -> an N-terminal Nα-acetyl-L-methionyl-L-tryptophyl-[protein] + CoA + H+ in the cytosol. RXN-17857, encoded by (Ecto_sp6_S_contig35_10465_1) or (Ecto_sp6_S_contig167_4744_1 and Ecto_sp6_S_contig152_4249_1) or (Ecto_sp6_S_contig148_3911_1) or (Ecto_sp6_S_contig2_5731_1).
- acetyl-CoA + an N-terminal-L-methionyl-L-tyrosyl-[protein] -> an N-terminal Nα-acetyl-L-methionyl-L-tyrosyl-[protein] + CoA + H+ in the cytosol. RXN-17858, encoded by (Ecto_sp6_S_contig20_6226_1) or (Ecto_sp6_S_contig167_4744_1 and Ecto_sp6_S_contig152_4249_1) or (Ecto_sp6_S_contig35_10465_1) or (Ecto_sp6_S_contig85_17666_1) or (Ecto_sp6_S_contig14_3595_1) or (Ecto_sp6_S_contig108_1153_1) or (Ecto_sp6_S_contig148_3911_1) or (Ecto_sp6_S_contig2_5731_1).
- an N-terminal-L-methionyl-L-alanyl-[protein] + H2O -> an N-terminal L-alanyl-[protein] + L-methionine in the cytosol. RXN-17873, encoded by (Ecto_sp6_S_contig2_6077_1) or (Ecto_sp6_S_contig32_9627_1 and Ecto_sp6_S_contig32_9630_1) or (Ecto_sp6_S_contig11_1356_1 and Ecto_sp6_S_contig11_1357_1) or (Ecto_sp6_S_contig32_9630_1) or (Ecto_sp6_S_contig32_9627_1) or (Ecto_sp6_S_contig87_17789_1) or (Ecto_sp6_S_contig184_5337_1) or (Ecto_sp6_S_contig11_1357_1) or (Ecto_sp6_S_contig4_11454_1) or (Ecto_sp6_S_contig4_11413_1) or (Ecto_sp6_S_contig11_1356_1) or (Ecto_sp6_S_contig11_1222_1) or (Ecto_sp6_S_contig70_16208_1) or (Ecto_sp6_S_contig19_5601_1) or (Ecto_sp6_S_contig32_9627_1 and Ecto_sp6_S_contig87_17789_1 and Ecto_sp6_S_contig32_9630_1) or (Ecto_sp6_S_contig2_6076_1) or (Ecto_sp6_S_contig26_7884_1) or (Ecto_sp6_S_contig234_7312_1).
- acetyl-CoA + an N-terminal L-alanyl-[protein] -> an N-terminal N-acetyl-L-alanyl-[protein] + CoA + H+ in the cytosol. RXN-17860, encoded by (Ecto_sp6_S_contig167_4744_1 and Ecto_sp6_S_contig152_4249_1) or (Ecto_sp6_S_contig21_6496_1) or (Ecto_sp6_S_contig167_4744_1 and Ecto_sp6_S_contig152_4249_1 and Ecto_sp6_S_contig21_6496_1).
- an N-terminal-L-methionyl-L-cysteinyl-[protein] + H2O -> an N-terminal L-cysteinyl-[protein] + L-methionine in the cytosol. RXN-17874, encoded by (Ecto_sp6_S_contig2_6077_1) or (Ecto_sp6_S_contig32_9627_1 and Ecto_sp6_S_contig32_9630_1) or (Ecto_sp6_S_contig11_1356_1 and Ecto_sp6_S_contig11_1357_1) or (Ecto_sp6_S_contig32_9630_1) or (Ecto_sp6_S_contig32_9627_1) or (Ecto_sp6_S_contig87_17789_1) or (Ecto_sp6_S_contig184_5337_1) or (Ecto_sp6_S_contig11_1357_1) or (Ecto_sp6_S_contig4_11454_1) or (Ecto_sp6_S_contig4_11413_1) or (Ecto_sp6_S_contig11_1356_1) or (Ecto_sp6_S_contig11_1222_1) or (Ecto_sp6_S_contig70_16208_1) or (Ecto_sp6_S_contig19_5601_1) or (Ecto_sp6_S_contig32_9627_1 and Ecto_sp6_S_contig87_17789_1 and Ecto_sp6_S_contig32_9630_1) or (Ecto_sp6_S_contig2_6076_1) or (Ecto_sp6_S_contig26_7884_1) or (Ecto_sp6_S_contig234_7312_1).
- acetyl-CoA + an N-terminal L-cysteinyl-[protein] -> an N-terminal Nα-acetyl-L-cysteinyl-[protein] + CoA + H+ in the cytosol. RXN-17861, encoded by (Ecto_sp6_S_contig167_4744_1 and Ecto_sp6_S_contig152_4249_1) or (Ecto_sp6_S_contig21_6496_1) or (Ecto_sp6_S_contig167_4744_1 and Ecto_sp6_S_contig152_4249_1 and Ecto_sp6_S_contig21_6496_1).
- an N-terminal-L-methionyl-glycyl-[protein] + H2O -> an N-terminal glycyl-[protein] + L-methionine in the cytosol. RXN-17875, encoded by (Ecto_sp6_S_contig87_17789_1) or (Ecto_sp6_S_contig26_7884_1) or (Ecto_sp6_S_contig11_1357_1) or (Ecto_sp6_S_contig4_11454_1) or (Ecto_sp6_S_contig32_9627_1 and Ecto_sp6_S_contig32_9630_1) or (Ecto_sp6_S_contig234_7312_1) or (Ecto_sp6_S_contig184_5337_1) or (Ecto_sp6_S_contig70_16208_1) or (Ecto_sp6_S_contig2_6077_1) or (Ecto_sp6_S_contig32_9630_1) or (Ecto_sp6_S_contig11_1222_1) or (Ecto_sp6_S_contig11_1356_1 and Ecto_sp6_S_contig11_1357_1) or (Ecto_sp6_S_contig4_11413_1) or (Ecto_sp6_S_contig19_5601_1) or (Ecto_sp6_S_contig32_9627_1) or (Ecto_sp6_S_contig11_1356_1) or (Ecto_sp6_S_contig32_9627_1 and Ecto_sp6_S_contig87_17789_1 and Ecto_sp6_S_contig32_9630_1) or (Ecto_sp6_S_contig2_6076_1).
- acetyl-CoA + an N-terminal glycyl-[protein] -> an N-terminal Nα-acetyl-glycyl-[protein] + CoA + H+ in the cytosol. RXN-17862, encoded by (Ecto_sp6_S_contig167_4744_1 and Ecto_sp6_S_contig152_4249_1 and Ecto_sp6_S_contig21_6496_1) or (Ecto_sp6_S_contig21_6496_1) or (Ecto_sp6_S_contig167_4744_1 and Ecto_sp6_S_contig152_4249_1).
- an N-terminal-L-methionyl-L-seryl-[protein] + H2O -> an N-terminal L-seryl-[protein] + L-methionine in the cytosol. RXN-17876, encoded by (Ecto_sp6_S_contig2_6077_1) or (Ecto_sp6_S_contig32_9627_1 and Ecto_sp6_S_contig32_9630_1) or (Ecto_sp6_S_contig184_5337_1) or (Ecto_sp6_S_contig11_1357_1) or (Ecto_sp6_S_contig4_11454_1) or (Ecto_sp6_S_contig4_11413_1) or (Ecto_sp6_S_contig11_1356_1) or (Ecto_sp6_S_contig11_1222_1) or (Ecto_sp6_S_contig87_17789_1) or (Ecto_sp6_S_contig70_16208_1) or (Ecto_sp6_S_contig19_5601_1) or (Ecto_sp6_S_contig32_9630_1) or (Ecto_sp6_S_contig32_9627_1 and Ecto_sp6_S_contig87_17789_1 and Ecto_sp6_S_contig32_9630_1) or (Ecto_sp6_S_contig11_1356_1 and Ecto_sp6_S_contig11_1357_1) or (Ecto_sp6_S_contig32_9627_1) or (Ecto_sp6_S_contig2_6076_1) or (Ecto_sp6_S_contig26_7884_1) or (Ecto_sp6_S_contig234_7312_1).
- acetyl-CoA + an N-terminal L-seryl-[protein] -> an N-terminal Nα-acetyl-L-seryl-[protein] + CoA + H+ in the cytosol. RXN-17863, encoded by (Ecto_sp6_S_contig167_4744_1 and Ecto_sp6_S_contig152_4249_1) or (Ecto_sp6_S_contig21_6496_1) or (Ecto_sp6_S_contig167_4744_1 and Ecto_sp6_S_contig152_4249_1 and Ecto_sp6_S_contig21_6496_1).
- an N-terminal-L-methionyl-L-threonyl-[protein] + H2O -> an N-terminal L-threonyl-[protein] + L-methionine in the cytosol. RXN-17877, encoded by (Ecto_sp6_S_contig11_1356_1) or (Ecto_sp6_S_contig4_11413_1) or (Ecto_sp6_S_contig19_5601_1) or (Ecto_sp6_S_contig2_6077_1) or (Ecto_sp6_S_contig184_5337_1) or (Ecto_sp6_S_contig4_11454_1) or (Ecto_sp6_S_contig87_17789_1) or (Ecto_sp6_S_contig11_1222_1) or (Ecto_sp6_S_contig32_9627_1 and Ecto_sp6_S_contig32_9630_1) or (Ecto_sp6_S_contig70_16208_1) or (Ecto_sp6_S_contig11_1356_1 and Ecto_sp6_S_contig11_1357_1) or (Ecto_sp6_S_contig32_9630_1) or (Ecto_sp6_S_contig32_9627_1) or (Ecto_sp6_S_contig11_1357_1) or (Ecto_sp6_S_contig32_9627_1 and Ecto_sp6_S_contig87_17789_1 and Ecto_sp6_S_contig32_9630_1) or (Ecto_sp6_S_contig2_6076_1) or (Ecto_sp6_S_contig26_7884_1) or (Ecto_sp6_S_contig234_7312_1).
- acetyl-CoA + an N-terminal L-threonyl-[protein] -> an N-terminal Nα-acetyl-L-threonyl-[protein] + CoA + H+ in the cytosol. RXN-17864, encoded by (Ecto_sp6_S_contig167_4744_1 and Ecto_sp6_S_contig152_4249_1) or (Ecto_sp6_S_contig21_6496_1) or (Ecto_sp6_S_contig167_4744_1 and Ecto_sp6_S_contig152_4249_1 and Ecto_sp6_S_contig21_6496_1).
- an N-terminal-L-methionyl-L-valyl-[protein] + H2O -> an N-terminal L-valyl-[protein] + L-methionine in the cytosol. RXN-17878, encoded by (Ecto_sp6_S_contig87_17789_1) or (Ecto_sp6_S_contig11_1356_1 and Ecto_sp6_S_contig11_1357_1) or (Ecto_sp6_S_contig32_9627_1 and Ecto_sp6_S_contig32_9630_1) or (Ecto_sp6_S_contig32_9630_1) or (Ecto_sp6_S_contig70_16208_1) or (Ecto_sp6_S_contig2_6077_1) or (Ecto_sp6_S_contig11_1356_1) or (Ecto_sp6_S_contig4_11454_1) or (Ecto_sp6_S_contig11_1222_1) or (Ecto_sp6_S_contig4_11413_1) or (Ecto_sp6_S_contig32_9627_1) or (Ecto_sp6_S_contig184_5337_1) or (Ecto_sp6_S_contig2_6076_1) or (Ecto_sp6_S_contig19_5601_1) or (Ecto_sp6_S_contig32_9627_1 and Ecto_sp6_S_contig87_17789_1 and Ecto_sp6_S_contig32_9630_1) or (Ecto_sp6_S_contig11_1357_1) or (Ecto_sp6_S_contig26_7884_1) or (Ecto_sp6_S_contig234_7312_1).
- acetyl-CoA + an N-terminal L-valyl-[protein] -> an N-terminal Nα-acetyl-L-valyl-[protein] + CoA + H+ in the cytosol. RXN-17859, encoded by (Ecto_sp6_S_contig167_4744_1 and Ecto_sp6_S_contig152_4249_1) or (Ecto_sp6_S_contig21_6496_1) or (Ecto_sp6_S_contig167_4744_1 and Ecto_sp6_S_contig152_4249_1 and Ecto_sp6_S_contig21_6496_1).

Subsystem: Ac/N-end rule pathway